# Integrated stress response (ISR) signaling pathway - Acinetobacter sp. P1332
KEGG pathway acpz04156
Organism: Acinetobacter sp. P1332 (Prokaryotes > Bacteria > other Gammaproteobacteria > Acinetobacter)
Genes are placed on KEGG's reference pathway by orthology. The organism may not use every step.
Only part of this genome's gene assignments is listed here.
Class: Cellular Processes > Cell growth and death

Genes
- dnaK (ACFN7Z_00070): molecular chaperone DnaK [K04043]
- groL (ACFN7Z_11600): chaperonin GroEL [K04077; EC 5.6.1.7]
